De Novo Triacylglycerol Biosynthesis TG(18:1(11Z)/20:5(5Z,8Z,11Z,14Z,17Z)/22:5(4Z,7Z,10Z,13Z,16Z)) (SMP0022094, PW022969)

Organism: Homo sapiens
Category: Metabolic

Summary:
A triglyceride (TG, triacylglycerol, TAG, or triacylglyceride) is an ester derived from glycerol and three fatty acids. Triglycerides are the main constituents of body fat in humans and other animals, as well as vegetable fat. They are also present in the blood to enable the bidirectional transference of adipose fat and blood glucose from the liver, and are a major component of human skin oils. (Wikipedia) De novo biosynthesis of triglycerides is also known as the phosphatidic acid pathway, and it is mainly associated with the liver and adipose tissue. All membrane-localized enzymes are coloured dark green in the image. First, dihydroxyacetone phosphate (or glycerone phosphate) from glycolysis is used by the cytosolic enzyme glycerol-3-phosphate dehydrogenase [NAD(+)] to synthesize sn-glycerol 3-phosphate. Second, the mitochondrial outer membrane enzyme glycerol-3-phosphate acyltransferase esterifies an acyl-group to the sn-1 position of sn-glycerol 3-phosphate to form 1-acyl-sn-glycerol 3-phosphate (lysophosphatidic acid or LPA). The next three steps are localized to the endoplasmic reticulum membrane. The enzyme 1-acyl-sn-glycerol-3-phosphate acyltransferase converts LPA into phosphatidic acid (1,2-diacyl-sn-glycerol 3-phosphate) by esterifying an acyl-group to the sn-2 position of the glycerol backbone. Next, magnesium-dependent phosphatidate phosphatase catalyzes the conversion of phosphatidic acid into diacylglycerol. Last, the enzyme diacylglycerol O-acyltransferase synthesizes triacylglycerol from diacylglycerol and a fatty acyl-CoA.

Proteins:
Glycerol-3-phosphate acyltransferase 1, mitochondrial (GPAM, Q9HCL2); Glycerol-3-phosphate dehydrogenase [NAD(+)], cytoplasmic (GPD1, P21695); 1-acyl-sn-glycerol-3-phosphate acyltransferase alpha (AGPAT1, Q99943); Diacylglycerol O-acyltransferase 1 (DGAT1, O75907); Phosphatidate phosphatase LPIN1 (LPIN1, Q14693)

Metabolites:
Coenzyme A; DG(18:1(11Z)/20:5(5Z,8Z,11Z,14Z,17Z)/0:0); Dihydroxyacetone phosphate; Eicosapentaenoyl-CoA; Glycerol 3-phosphate; Hydrogen Ion; LPA(18:1(11Z)/0:0); NAD; NADH; Osbondoyl-CoA; PA(18:1(11Z)/20:5(5Z,8Z,11Z,14Z,17Z)); Phosphate; TG(18:1(11Z)/20:5(5Z,8Z,11Z,14Z,17Z)/22:5(4Z,7Z,10Z,13Z,16Z)); Water; cis-Vaccenoyl-CoA

Reactions:
1. NADH + Dihydroxyacetone phosphate + Hydrogen Ion => NAD + Glycerol 3-phosphate; catalysed by Glycerol-3-phosphate dehydrogenase [NAD(+)], cytoplasmic (GPD1)
2. Glycerol 3-phosphate + cis-Vaccenoyl-CoA => Coenzyme A + LPA(18:1(11Z)/0:0); catalysed by Glycerol-3-phosphate acyltransferase 1, mitochondrial (GPAM)
3. Eicosapentaenoyl-CoA + LPA(18:1(11Z)/0:0) => Coenzyme A + PA(18:1(11Z)/20:5(5Z,8Z,11Z,14Z,17Z)); catalysed by 1-acyl-sn-glycerol-3-phosphate acyltransferase alpha (AGPAT1)
4. Water + PA(18:1(11Z)/20:5(5Z,8Z,11Z,14Z,17Z)) => DG(18:1(11Z)/20:5(5Z,8Z,11Z,14Z,17Z)/0:0) + Phosphate; catalysed by Phosphatidate phosphatase LPIN1 (LPIN1)
5. Osbondoyl-CoA + DG(18:1(11Z)/20:5(5Z,8Z,11Z,14Z,17Z)/0:0) => Coenzyme A + TG(18:1(11Z)/20:5(5Z,8Z,11Z,14Z,17Z)/22:5(4Z,7Z,10Z,13Z,16Z)); catalysed by Diacylglycerol O-acyltransferase 1 (DGAT1)

Linked pathways:
Glycolysis via Dihydroxyacetone phosphate

References:
PMID 18238778, PMID 21873652, PMID 16214399, PMID 8944226, PMID 24549054, PMID 7772607, PMID 14702039, PMID 17974005